One subsystem of AGORA2 Helicobacter pylori PeCan4, a genome-scale metabolic model of Helicobacter pylori PeCan4, version 2.01: 6 reactions and 7 genes.
Reactions are grouped by the subsystem they have in other AGORA2 strains.

1. L-arabinose isomerase, EC 5.3.1.4
   L-arabinose ⇌ L-Ribulose  (cytoplasm)
   Genes: HPPC_RS00220
   MetaNetX MNXR5440

2. 2-dehydro-3-deoxygluconokinase, EC 2.7.1.178, 2.7.1.45
   2-Dehydro-3-deoxy-D-gluconate + ATP → 2-Dehydro-3-deoxy-D-gluconate 6-phosphate + ADP + H+  (cytoplasm)
   Genes: HPPC_RS04090

3. D ribose aldose ketose isomerase
   D-ribose ⇌ D-ribulose  (cytoplasm)
   Genes: HPPC_RS06100
   MetaNetX MNXR71594

4. D-Galactono-1,4-lactone hydroxyacylhydrolase
   gamma-D-Galactonolactone + H2O ⇌ D-Galactonate + H+  (cytoplasm)
   Genes: WP_000173976.1

5. L-ribulose-5-phosphate 3-epimerase
   L-Ribulose 5-phosphate ⇌ L-Xylulose 5-phosphate  (cytoplasm)
   Genes: 765963.4.1542_38.peg
   MetaNetX MNXR5347

6. xylose isomerase, EC 5.3.1.5
   aldehydo-D-xylose ⇌ D-xylulose  (cytoplasm)
   Genes: WP_000957582.1 or HPPC_RS05495
   MetaNetX MNXR93714

Genes: HPPC_RS00220, HPPC_RS04090, HPPC_RS06100, WP_000173976.1, 765963.4.1542_38.peg, WP_000957582.1, HPPC_RS05495

Subsystem: Pentose and glucuronate interconversions